One subsystem of AGORA2 Enterococcus faecium H17243, a genome-scale metabolic model of Enterococcus faecium H17243, version 2.01: 11 reactions and 12 genes.

1. Meso-diaminopimelate D-dehydrogenase, EC 1.4.1.16
   meso-2,6-Diaminoheptanedioate + H2O + NADP+ ⇌ H+ + L-2-Amino-6-oxopimelate + NADPH + Ammonium  (cytosol)
   Genes: 1157444.3.441.peg

2. dihydrofolate synthase, EC 6.3.2.12
   ATP + Dihydropteroate + L-glutamate → ADP + 7,8-Dihydrofolate + H+ + phosphate  (cytosol)
   Genes: 1157444.3.604_11_19.peg

3. dihydrofolate reductase, EC 1.5.1.3
   7,8-Dihydrofolate + NADP+ ⇌ Folate + NADPH  (cytosol)
   Genes: SI7_RS07595 or SI7_RS07945 or SI7_RS15205

4. Dihydrofolate Reductase, EC 1.5.1.3
   7,8-Dihydrofolate + H+ + NADPH ⇌ NADP+ + 5,6,7,8-Tetrahydrofolate  (cytosol)
   Genes: 1157444.3.1284_12.peg or 1157444.3.2269_12.peg or 1157444.3.2342_12.peg

5. TetrahydrofolateL-glutamate gamma-ligase (ADP-forming), EC 6.3.2.17
   ATP + L-glutamate + 5,6,7,8-Tetrahydrofolate → ADP + H+ + phosphate + Tetrahydrofolyl-[Glu](2)  (cytosol)
   Genes: 1157444.3.604_11_19.peg

6. Formate-Tetrahydrofolate Ligase, EC 6.3.2.17
   ATP + Formate + 5,6,7,8-Tetrahydrofolate → 10-Formyltetrahydrofolate + ADP + phosphate  (cytosol)
   Genes: SI7_RS16315

7. Folylpolyglutamate Synthetase (10Fthf), EC 6.3.2.17
   10-Formyltetrahydrofolate + ATP + 4 L-glutamate → 10-formyltetrahydrofolate-[Glu](5) + ADP + 3 H2O + H+ + phosphate  (cytosol)
   Genes: SI7_RS11845 and SI7_RS11845

8. Methenyltetrahydrofolate Cyclohydrolase, EC 3.5.4.9
   H2O + 5,10-Methenyltetrahydrofolate ⇌ 10-Formyltetrahydrofolate + H+  (cytosol)
   Genes: SI7_RS16315 or (SI7_RS12230 and SI7_RS12230)

9. 5-Formethyltetrahydrofolate Cyclo-Ligase, EC 6.3.3.2
   5-formyltetrahydrofolate(2-) + ATP → ADP + 5,10-Methenyltetrahydrofolate + phosphate  (cytosol)
   Genes: SI7_RS07970

10. Methylenetetrahydrofolate Dehydrogenase (NADP), EC 1.5.1.5
   5,10-Methylenetetrahydrofolate + NADP+ ⇌ 5,10-Methenyltetrahydrofolate + NADPH  (cytosol)
   Genes: SI7_RS12230 and SI7_RS12230

11. methylenetetrahydrofolate reductase NADPH2, EC 1.5.1.20
   5-Methyltetrahydrofolate + NADP+ ⇌ 2 H+ + 5,10-Methylenetetrahydrofolate + NADPH  (cytosol)

Subsystem: Folate metabolism